pair8_60-340REF (csiro/PLUM): Lipopolysaccharide Biosynthesis / Recycling
Organism: Pseudomonas aeruginosa PAO1
6 reactions and 2 genes.
The model file names no subsystems; reactions are grouped by the subsystem or pathway that their identifiers have in BiGG, VMH, KEGG or MetaCyc, so a group may be only a fragment of its pathway.

reaction | equation | compartment | EC | gene rule | PMID
S7PI: sedoheptulose 7-phosphate isomerase | Sedoheptulose 7-phosphate ⇌ D-Glycero-D-manno-heptose 7-phosphate | cytosol | 5.3.1.28 | PA4425 | -
KDOPS: 2-dehydro-3-deoxy-phosphooctonate aldolase | D-Arabinose 5-phosphate + H2O + Phosphoenolpyruvate → 3-Deoxy-D-manno-octulosonate 8-phosphate + Phosphate | cytosol | 2.5.1.55 | kdsA | -
GALT1min: Galactosyltransferase I LPS core synthesis min | Glucosyl-inner-core-oligosaccharide-lipid-A min + UDPglucose → Galactosyl-glucosyl-inner-core-oligosaccharide-lipid-A min + H+ + UDP | cytosol | - | - | -
EDTXS1: Endotoxin Synthesis (lauroyl transferase) | Dodecanoyl-ACP (n-C12:0ACP) + KDO(2)-lipid IV(A) → KDO(2)-lipid IV(A) with laurate + acyl carrier protein | cytosol | 2.3.1.241 | - | -
HEPT1: Heptosyltransferase I (LPS core synthesis) | ADP-L-glycero-D-manno-heptose + KDO(2)-lipid (A) → Heptosyl-kdo2-lipidA + ADP + H+ | cytosol | 2.4 | - | -
LPADSS: Lipid A disaccaride synthase | 2,3-Bis(3-hydroxytetradecanoyl)-beta-D-glucosaminyl 1-phosphate + UDP-2,3-bis(3-hydroxytetradecanoyl)glucosamine → Lipid A Disaccharide + H+ + UDP | cytosol | 2.4.1.182 | - | -